Phospholipid Biosynthesis in Saccharomyces cerevisiae S288C
Subsystem of iMM904 (cselig/COBRApy_tools), a genome-scale metabolic model of Saccharomyces cerevisiae S288C. It holds 44 reactions and 39 genes.

- ATP + Choline → ADP + Choline phosphate + H in the cytosol. Choline kinase (EC 2.7.1.32), encoded by CKI1 [YLR133W].
- Choline phosphate + CTP + H → CDPcholine + Diphosphate in the cytosol. choline phosphate cytididyltransferase (EC 2.7.7.15), encoded by PCT1 [YGR202C].
- 0.01 1 2 Diacylglycerol yeast specific + CDPcholine → CMP + H + 0.01 Phosphatidylcholine yeast specific in the cytosol. diacylglycerol cholinephosphotransferase yeast specific (EC 2.7.8.2), encoded by CPT1 [YNL130C] or EPT1 [YHR123W].
- CTP + H + 0.01 Phosphatidate yeast specific ⇌ 0.01 CDPdiacylglycerol yeast specific + Diphosphate in the mitochondria. CDP Diacylglycerol synthetase yeast specific mitochondrial (EC 2.7.7.41), encoded by CDS1 [YBR029C].
- 0.01 CDPdiacylglycerol yeast specific + Glycerol 3 phosphate ⇌ CMP + H + 0.01 Phosphatidylglycerophosphate yeast specific in the mitochondria. CDP diacylglycerol serine O phosphatidyltransferae yeast specific mitochondrial (EC 2.7.8.8), encoded by PGS1 [YCL004W].
- H2O + 0.01 Phosphatidylglycerophosphate yeast specific → 0.01 Phosphatidylglycerol yeast specific + Phosphate in the mitochondria. phosphatidylglycerol phosphate phosphatase A yeast specific mitochondrial (EC 3.1.3.27), no gene assigned.
- 0.01 CDPdiacylglycerol yeast specific + 0.01 Phosphatidylglycerol yeast specific → 0.01 Cardiolipin yeast specific + CMP + H in the mitochondria. cardiolipin synthase yeast specific mitochondrial (EC 2.7.8.5), encoded by CRD1 [YDL142C].
- 0.01 CDPdiacylglycerol yeast specific + L Serine ⇌ CMP + H + 0.01 phosphatidylserine yeast specific in the mitochondria. phosphatidylserine synthase yeast specific mitochondrial (EC 2.7.8.8), encoded by CHO1 [YER026C].
- H + 0.01 phosphatidylserine yeast specific → CO2 + 0.01 phosphatidylethanolamine yeast specific in the mitochondria. phosphatidylserine decarboxylase yeast specific mitochondrial (EC 4.1.1.65), encoded by PSD1 [YNL169C].
- ATP + Ethanolamine → ADP + Ethanolamine phosphate + H in the cytosol. Ethanolamine kinase (EC 2.7.1.82), encoded by EKI1 [YDR147W].
- CTP + Ethanolamine phosphate + H → CDPethanolamine + Diphosphate in the cytosol. phosphoethanolamine cytidyltransferase (EC 2.7.7.14), encoded by ECT1 [YGR007W].
- 0.01 1 2 Diacylglycerol yeast specific + CDPethanolamine ⇌ CMP + H + 0.01 phosphatidylethanolamine yeast specific in the cytosol. Ethanolaminephosphotransferase yeast specific (EC 2.7.8.1), encoded by EPT1 [YHR123W].
- S Adenosyl L methionine + 0.01 phosphatidylethanolamine yeast specific → S Adenosyl L homocysteine + H + 0.01 Phosphatidyl N methylethanolamine yeast specific in the cytosol. phosphatidylethanolamine N methyltransferase yeast specific (EC 2.1.1.17), encoded by CHO2 [YGR157W].
- S Adenosyl L methionine + 0.01 Phosphatidyl N methylethanolamine yeast specific → S Adenosyl L homocysteine + H + 0.01 Phosphatidyl N dimethylethanolamine in the cytosol. methylene fatty acyl phospholipid synthase yeast specific (EC 2.1.1.16), encoded by OPI3 [YJR073C].
- S Adenosyl L methionine + 0.01 Phosphatidyl N dimethylethanolamine → S Adenosyl L homocysteine + H + 0.01 Phosphatidylcholine yeast specific in the cytosol. Phosphatidyl N methylethanolamine N methyltransferase yeast specific (EC 2.1.1.16), encoded by OPI3 [YJR073C].
- 0.02 Decanoyl CoA n C100CoA + 0.06 Dodecanoyl CoA n C120CoA + Glycerol 3 phosphate + 0.17 Hexadecenoyl CoA n C161CoA + 0.09 Octadecynoyl CoA n C182CoA + 0.24 Octadecenoyl CoA n C181CoA + 0.27 Palmitoyl CoA n C160CoA + 0.05 Stearoyl CoA n C180CoA + 0.1 Tetradecanoyl CoA n C140CoA → 0.01 1 Acyl sn glycerol 3 phosphate + CoA in the cytosol. glycerol 3 phosphate acyltransferase glycerol 3 phosphate yeast specific, encoded by GPT2 [YKR067W] or SCT1 [YBL011W].
- 0.01 1 Acyl sn glycerol 3 phosphate + 0.02 Decanoyl CoA n C100CoA + 0.06 Dodecanoyl CoA n C120CoA + 0.17 Hexadecenoyl CoA n C161CoA + 0.09 Octadecynoyl CoA n C182CoA + 0.24 Octadecenoyl CoA n C181CoA + 0.27 Palmitoyl CoA n C160CoA + 0.05 Stearoyl CoA n C180CoA + 0.1 Tetradecanoyl CoA n C140CoA → CoA + 0.01 Phosphatidate yeast specific in the cytosol. 1 Acyl glycerol 3 phosphate acyltransferase yeast specific (EC 2.3.1.51), encoded by SLC1 [YDL052C].
- H2O + 0.01 Phosphatidate yeast specific → 0.01 1 2 Diacylglycerol yeast specific + Phosphate in the cytosol. diacylglycerol pyrophosphate phosphatase yeast specific (EC 3.1.3.4), encoded by LPP1 [YDR503C] or DPP1 [YDR284C].
- CTP + H + 0.01 Phosphatidate yeast specific ⇌ 0.01 CDPdiacylglycerol yeast specific + Diphosphate in the cytosol. CDP Diacylglycerol synthetase yeast specific (EC 2.7.7.41), encoded by CDS1 [YBR029C].
- 0.01 CDPdiacylglycerol yeast specific + myo Inositol → CMP + H + 0.01 phosphatidyl 1D myo inositol yeast specific in the cytosol. phosphatidylinositol synthase yeast specific (EC 2.7.8.11), encoded by PIS1 [YPR113W].
- ATP + 0.01 phosphatidyl 1D myo inositol yeast specific → ADP + H + 0.01 phosphatidyl 1D myo 3 inositol yeast specific in the cytosol. 1 phosphatidylinositol 3 kinase yeast specific (EC 2.7.1.137), encoded by TOR2 [YKL203C] or VPS34 [YLR240W] or TOR1 [YJR066W].
- ATP + 0.01 phosphatidyl 1D myo 3 inositol yeast specific → ADP + H + 0.01 phosphatidyl 1D myo inositol 3 4 bisphosphate yeast specific in the cytosol. phosphatidylinositol 3 phosphate 4 kinase yeast specific, no gene assigned.
- ATP + 0.01 phosphatidyl 1D myo 3 inositol yeast specific → ADP + H + 0.01 1 Phosphatidyl D myo inositol 3 5 bisphosphate yeast specific in the cytosol. phosphatidylinositol 3 phosphate 5 kinase yeast specfic, encoded by FAB1 [YFR019W].
- H2O + 0.01 1 Phosphatidyl D myo inositol 3 5 bisphosphate yeast specific → Phosphate + 0.01 phosphatidyl 1D myo 3 inositol yeast specific in the cytosol. 1 phosphatidylinositol 3 5 bisphosphate 5 phosphatase yeast specific, encoded by INP52 [YNL106C] or INP53 [YOR109W] or SAC1 [YKL212W].
- ATP + 0.01 phosphatidyl 1D myo inositol yeast specific → ADP + H + 0.01 phosphatidyl 1D myo 4 inositol yeast specific in the cytosol. phosphatidylinositol 4 kinase yeast specific (EC 2.7.1.67), encoded by PIK1 [YNL267W] or STT4 [YLR305C].
- ATP + 0.01 phosphatidyl 1D myo 4 inositol yeast specific → ADP + H + 0.01 1 Phosphatidyl D myo inositol 4 5 bisphosphate yeast specific in the cytosol. phosphatidylinositol 4 phosphate 5 kinase yeast specfic (EC 2.7.1.68), encoded by MSS4 [YDR208W].
- H2O + 0.01 1 Phosphatidyl D myo inositol 4 5 bisphosphate yeast specific → Phosphate + 0.01 phosphatidyl 1D myo 4 inositol yeast specific in the cytosol. 1 phosphatidylinositol 4 5 bisphosphate 5 phosphatase yeast specific, encoded by INP52 [YNL106C] or INP53 [YOR109W] or INP54 [YOL065C] or INP51 [YIL002C].
- H2O + 0.01 1 Phosphatidyl D myo inositol 4 5 bisphosphate yeast specific → 0.01 1 2 Diacylglycerol yeast specific + H + 1D myo Inositol 1 4 5 trisphosphate in the cytosol. 1 phosphatidylinositol 4 5 bisphosphate phosphodiesterase yeast specific (EC 3.1.4.11), encoded by PLC1 [YPL268W].
- 0.01 CDPdiacylglycerol yeast specific + L Serine ⇌ CMP + H + 0.01 phosphatidylserine yeast specific in the cytosol. phosphatidylserine synthase yeast specific (EC 2.7.8.8), encoded by CHO1 [YER026C].
- ATP + 0.01 Phosphatidate yeast specific → ADP + 0.01 diacylglycerol pyrophosphate yeast specific in the cytosol. phosphatidate kinase yeast specific, no gene assigned.
- 0.01 diacylglycerol pyrophosphate yeast specific + H2O → H + 0.01 Phosphatidate yeast specific + Phosphate in the cytosol. lipid phosphate phosphatase yeast specific, encoded by DPP1 [YDR284C] or LPP1 [YDR503C].
- 0.02 Decanoyl CoA n C100CoA + 0.06 Dodecanoyl CoA n C120CoA + Dihydroxyacetone phosphate + 0.17 Hexadecenoyl CoA n C161CoA + 0.09 Octadecynoyl CoA n C182CoA + 0.24 Octadecenoyl CoA n C181CoA + 0.27 Palmitoyl CoA n C160CoA + 0.05 Stearoyl CoA n C180CoA + 0.1 Tetradecanoyl CoA n C140CoA → 0.01 1 Acyl glycerone 3 phosphate yeast specific + CoA in the cytosol. glycerol 3 phosphate acyltransferase glycerone phosphate yeast specific, encoded by GPT2 [YKR067W] or SCT1 [YBL011W].
- 0.01 1 Acyl glycerone 3 phosphate yeast specific + H + Nicotinamide adenine dinucleotide phosphate reduced → 0.01 1 Acyl sn glycerol 3 phosphate + NADP+ in the cytosol. acyldihydroxyacetonephosphate reductase yeast specific, encoded by AYR1 [YIL124W].
- 0.01 1 Acyl sn glycerol 3 phosphocholine yeast specific + 0.02 Decanoyl CoA n C100CoA + 0.06 Dodecanoyl CoA n C120CoA + 0.17 Hexadecenoyl CoA n C161CoA + 0.09 Octadecynoyl CoA n C182CoA + 0.24 Octadecenoyl CoA n C181CoA + 0.27 Palmitoyl CoA n C160CoA + 0.05 Stearoyl CoA n C180CoA + 0.1 Tetradecanoyl CoA n C140CoA → CoA + 0.01 Phosphatidylcholine yeast specific in the cytosol. Lyso phosphatidylcholine acyltransferase acyltransferase yeast specific (EC 2.3.1.23), encoded by TAZ1 [YPR140W].
- ATP + 1D myo Inositol 1 4 5 trisphosphate → ADP + H + 1D myo Inositol 1 4 5 6 tetrakisphosphate in the nucleus. inositol 1 4 5 triphosphate 6 kinase nucleus (EC 2.7.1.151), encoded by ARG82 [YDR173C].
- ATP + 1D myo Inositol 1 4 5 6 tetrakisphosphate → ADP + H + 1D myo Inositol 1 3 4 5 6 pentakisphosphate in the nucleus. inositol 1 4 5 6 tetrakisphosphate 3 kinase nucleus (EC 2.7.1.151), encoded by ARG82 [YDR173C].
- ATP + 1D myo Inositol 1 3 4 5 6 pentakisphosphate → ADP + H + myo Inositol hexakisphosphate in the nucleus. inositol 1 3 4 5 6 pentakisphosphate 2 kinase nuclear, encoded by IPK1 [YDR315C].
- ATP + 1D myo Inositol 1 4 5 trisphosphate → ADP + H + 1D myo Inositol 1 3 4 5 tetrakisphosphate in the nucleus. inositol 1 4 5 trisphosphate 3 kinase nucleus (EC 2.7.1.127), encoded by ARG82 [YDR173C].
- ATP + 1D myo Inositol 1 3 4 5 tetrakisphosphate → ADP + H + 1D myo Inositol 1 3 4 5 6 pentakisphosphate in the nucleus. inositol 1 3 4 5 triphosphate 6 kinase nucleus, encoded by ARG82 [YDR173C].
- D Glucose 6 phosphate → 1D myo Inositol 1 phosphate in the cytosol. myo Inositol 1 phosphate synthase (EC 5.5.1.4), encoded by INO1 [YJL153C].
- H2O + 1D myo Inositol 1 phosphate → myo Inositol + Phosphate in the cytosol. myo inositol 1 phosphatase (EC 3.1.3.25), encoded by INM1 [YHR046C].
- ATP + 0.01 phosphatidyl 1D myo inositol yeast specific → ADP + H + 0.01 phosphatidyl 1D myo 4 inositol yeast specific in the nucleus. phosphatidylinositol 4 kinase nuclear yeast specifc (EC 2.7.1.67), encoded by PIK1 [YNL267W].
- H + 0.01 phosphatidylserine yeast specific → CO2 + 0.01 phosphatidylethanolamine yeast specific in the Golgi_Apparatus. phosphatidylserine decarboxylase yeast specific Golgi (EC 4.1.1.65), encoded by PSD2 [YGR170W].
- H + 0.01 phosphatidylserine yeast specific → CO2 + 0.01 phosphatidylethanolamine yeast specific in the vacuole. phosphatidylserine decarboxylase yeast specific vacuolar (EC 4.1.1.65), encoded by PSD2 [YGR170W].